Pyrimidine metabolism in Thermotoga maritima MSB8
Subsystem of Thermotoga maritima MSB8 (matthiaskoenig/cy3sbml), a genome-scale metabolic model of Thermotoga maritima MSB8. It holds 3 reactions.
The model file names no subsystems; reactions are grouped by the subsystem or pathway that their identifiers have in BiGG, VMH, KEGG or MetaCyc, so a group may be only a fragment of its pathway.

reaction | equation | compartment | EC | gene rule | PMID
R dCMP - deaminase | H2O + H+ + dCMP ⇌ dUMP + Ammonium | cytosol | 3.5.4.12 | - | -
thymidylate synthase (FAD dependent) | 5,10-Methylenetetrahydrofolate + dUMP + NADPH + H+ → 5,6,7,8-Tetrahydrofolate + dTMP + NADP+ | cytosol | 2.1.1.148 | - | -
pyrimidine-nucleoside phosphorylase (cytosine) | Cytosine + alpha-D-Ribose 1-phosphate → Phosphate + Cytidine | cytosol | 2.4.2.2 | - | -